One subsystem of model (SysBioChalmers/EnzymeConstrained_humanModels), a genome-scale metabolic model of Homo sapiens: 49 reactions and 9 genes.

reaction | equation | compartment | EC | gene rule | PMID
HMR 3053 | 12,15,18,21-tetracosatetraenoyl-CoA + 11 CoA + 11 H2O + 11 NAD+ + 7 O2 → 12 acetyl-CoA + 11 H+ + 7 H2O2 + 11 NADH | peroxisome | - | - | -
Acyl Coenzyme A Oxidase | hexacosanoyl-CoA + O2 → (2E)-hexacosenoyl-CoA + H2O2 | peroxisome | 1.3.3.6 | ACOX3 or ACOX1 | 7876265, 17458872
Enoyl Coenzyme A Hydratase | (2E)-hexacosenoyl-CoA + H2O → 3-hydroxyhexacosanoyl-CoA | peroxisome | 4.2.1.17 | HADHA and EHHADH and ECI1 and ECI2 | 16385454, 8902629, 9089413
3-Hydroxyacyl Coenzyme A Dehydrogenase | 3-hydroxyhexacosanoyl-CoA + NAD+ → 3-oxohexacosanoyl-CoA + H+ + NADH | peroxisome | 1.1.1.35, 1.1.1.211 | ACAA1 and EHHADH and HSD17B4 | 16385454, 8902629, 9089413
HMR_3060 | 3-oxohexacosanoyl-CoA + CoA → acetyl-CoA + tetracosanoyl-CoA | peroxisome | 2.3.1.16 | ACAA1 and MYO5B | 1679347
Acyl Coenzyme A Oxidase | O2 + tetracosanoyl-CoA → (2E)-tetracosenoyl-CoA + H2O2 | peroxisome | 1.3.3.6 | ACOX3 or ACOX1 | -
Enoyl Coenzyme A Hydratase | (2E)-tetracosenoyl-CoA + H2O → 3-hydroxytetracosanoyl-CoA | peroxisome | 4.2.1.17 | HADHA and EHHADH and ECI1 and ECI2 | -
3-Hydroxyacyl Coenzyme A Dehydrogenase | 3-hydroxytetracosanoyl-CoA + NAD+ → 3-oxotetracosanoyl-CoA + H+ + NADH | peroxisome | 1.1.1.35, 1.1.1.211 | ACAA1 and EHHADH and HSD17B4 | -
Acetyl Coenzyme A C-Acyltransferase | 3-oxotetracosanoyl-CoA + CoA → acetyl-CoA + docosanoyl-CoA | peroxisome | 2.3.1.16 | ACAA1 and MYO5B | -
Acyl Coenzyme A Oxidase | docosanoyl-CoA + O2 → (2E)-docosenoyl-CoA + H2O2 | peroxisome | 1.3.3.6 | ACOX3 or ACOX1 | -
Enoyl Coenzyme A Hydratase | (2E)-docosenoyl-CoA + H2O → 3-hydroxydocosanoyl-CoA | peroxisome | 4.2.1.17 | HADHA and EHHADH and ECI1 and ECI2 | -
3-Hydroxyacyl Coenzyme A Dehydrogenase | 3-hydroxydocosanoyl-CoA + NAD+ → 3-oxodocosanoyl-CoA + H+ + NADH | peroxisome | 1.1.1.35, 1.1.1.211 | ACAA1 and EHHADH and HSD17B4 | -
Acetyl Coenzyme A C-Acyltransferase | 3-oxodocosanoyl-CoA + CoA → acetyl-CoA + eicosanoyl-CoA | peroxisome | 2.3.1.16 | ACAA1 and MYO5B | -
Acyl Coenzyme A Oxidase | eicosanoyl-CoA + O2 → (2E)-eicosenoyl-CoA + H2O2 | peroxisome | 1.3.3.6 | ACOX3 or ACOX1 | -
Enoyl Coenzyme A Hydratase | (2E)-eicosenoyl-CoA + H2O → 3-hydroxyeicosanoyl-CoA | peroxisome | 4.2.1.17 | HADHA and EHHADH and ECI1 and ECI2 | -
3-Hydroxyacyl Coenzyme A Dehydrogenase | 3-hydroxyeicosanoyl-CoA + NAD+ → 3-oxoeicosanoyl-CoA + H+ + NADH | peroxisome | 1.1.1.35, 1.1.1.211 | ACAA1 and EHHADH and HSD17B4 | -
Acetyl Coenzyme A C-Acyltransferase | 3-oxoeicosanoyl-CoA + CoA → acetyl-CoA + stearoyl-CoA | peroxisome | 2.3.1.16 | ACAA1 and MYO5B | -
HMR_3074 | O2 + stearoyl-CoA → (2E)-octadecenoyl-CoA + H2O2 | peroxisome | 1.3.3.6 | ACOX3 or ACOX1 | -
Enoyl Coenzyme A Hydratase | (2E)-octadecenoyl-CoA + H2O → 3-hydroxyoctadecanoyl-CoA | peroxisome | 4.2.1.17 | HADHA and EHHADH and ECI1 and ECI2 | -
3-Hydroxyacyl Coenzyme A Dehydrogenase | 3-hydroxyoctadecanoyl-CoA + NAD+ → 3-oxooctadecanoyl-CoA + H+ + NADH | peroxisome | 1.1.1.35, 1.1.1.211 | ACAA1 and EHHADH and HSD17B4 | -
HMR_3077 | 3-oxooctadecanoyl-CoA + CoA → acetyl-CoA + palmitoyl-CoA | peroxisome | 2.3.1.16 | ACAA1 and MYO5B | -
HMR_3078 | O2 + palmitoyl-CoA → (2E)-hexadecenoyl-CoA + H2O2 | peroxisome | 1.3.3.6 | ACOX3 or ACOX1 | 17603022, 6240978, 7876265
HMR_3079 | (2E)-hexadecenoyl-CoA + H2O → (S)-3-hydroxyhexadecanoyl-CoA | peroxisome | 4.2.1.17 | HADHA and EHHADH and ECI1 and ECI2 | 8012501, 8188243
HMR_3080 | (S)-3-hydroxyhexadecanoyl-CoA + NAD+ → 3-oxopalmitoyl-CoA + H+ + NADH | peroxisome | 1.1.1.35, 1.1.1.211 | ACAA1 and EHHADH and HSD17B4 | 10231530, 10329704, 1550553, 1651711, 7150615, 8188243, 8687463, 9553139
HMR_3081 | 3-oxopalmitoyl-CoA + CoA → acetyl-CoA + myristoyl-CoA | peroxisome | 2.3.1.16 | ACAA1 and MYO5B | 10706581, 1121274, 1679347, 3194209, 6378901, 8241273
HMR_3082 | myristoyl-CoA + O2 → (2E)-tetradecenoyl-CoA + H2O2 | peroxisome | 1.3.3.6 | ACOX3 or ACOX1 | 17603022, 6240978, 7876265
HMR_3083 | (2E)-tetradecenoyl-CoA + H2O → (S)-3-hydroxytetradecanoyl-CoA | peroxisome | 4.2.1.17 | HADHA and EHHADH and ECI1 and ECI2 | 8012501, 8188243
HMR_3084 | (S)-3-hydroxytetradecanoyl-CoA + NAD+ → 3-oxotetradecanoyl-CoA + H+ + NADH | peroxisome | 1.1.1.35, 1.1.1.211 | ACAA1 and EHHADH and HSD17B4 | 10231530, 10329704, 1550553, 1651711, 7150615, 8188243, 8687463, 9553139
HMR_3085 | 3-oxotetradecanoyl-CoA + CoA → acetyl-CoA + lauroyl-CoA | peroxisome | 2.3.1.16 | ACAA1 and MYO5B | 1121274, 1679347, 3194209, 6378901, 8241273
HMR_3086 | lauroyl-CoA + O2 → (2E)-dodecenoyl-CoA + H2O2 | peroxisome | 1.3.3.6 | ACOX3 or ACOX1 | 17603022, 6240978, 7876265
HMR_3087 | (2E)-dodecenoyl-CoA + H2O → (S)-3-hydroxydodecanoyl-CoA | peroxisome | 4.2.1.17 | HADHA and EHHADH and ECI1 and ECI2 | 8012501, 8188243
HMR_3088 | (S)-3-hydroxydodecanoyl-CoA + NAD+ → 3-oxododecanoyl-CoA + H+ + NADH | peroxisome | 1.1.1.35, 1.1.1.211 | ACAA1 and EHHADH and HSD17B4 | 10231530, 10329704, 1550553, 1651711, 7150615, 8188243, 8687463, 9553139
HMR_3089 | 3-oxododecanoyl-CoA + CoA → acetyl-CoA + decanoyl-CoA | peroxisome | 2.3.1.16 | ACAA1 and MYO5B | 1121274, 1679347, 3194209, 6378901, 8241273
HMR_3090 | decanoyl-CoA + O2 → (2E)-decenoyl-CoA + H2O2 | peroxisome | 1.3.3.6 | ACOX3 or ACOX1 | 17603022, 6240978, 7876265
HMR_3091 | (2E)-decenoyl-CoA + H2O → (S)-hydroxydecanoyl-CoA | peroxisome | 4.2.1.17 | HADHA and EHHADH and ECI1 and ECI2 | 8012501, 8188243
HMR_3092 | (S)-hydroxydecanoyl-CoA + NAD+ → 3-oxodecanoyl-CoA + H+ + NADH | peroxisome | 1.1.1.35, 1.1.1.211 | ACAA1 and EHHADH and HSD17B4 | 10231530, 10329704, 1550553, 1651711, 7150615, 8188243, 8687463, 9553139
HMR_3093 | 3-oxodecanoyl-CoA + CoA → acetyl-CoA + octanoyl-CoA | peroxisome | 2.3.1.16 | ACAA1 and MYO5B | 1121274, 1679347, 3194209, 6378901, 8241273
Acyl Coenzyme A Oxidase | O2 + octanoyl-CoA → (2E)-octenoyl-CoA + H2O2 | peroxisome | 1.3.3.6 | ACOX3 or ACOX1 | 13295225, 3597357
Enoyl Coenzyme A Hydratase | (2E)-octenoyl-CoA + H2O → (S)-hydroxyoctanoyl-CoA | peroxisome | 4.2.1.17 | HADHA and EHHADH and ECI1 and ECI2 | 8012501, 8188243, 13295248
3-Hydroxyacyl Coenzyme A Dehydrogenase | (S)-hydroxyoctanoyl-CoA + NAD+ → 3-oxooctanoyl-CoA + H+ + NADH | peroxisome | 1.1.1.35, 1.1.1.211 | ACAA1 and EHHADH and HSD17B4 | 10231530, 10329704, 1550553, 1651711, 7150615, 8188243, 8687463, 9553139
Acetyl Coenzyme A C-Acyltransferase | 3-oxooctanoyl-CoA + CoA → acetyl-CoA + hexanoyl-CoA | peroxisome | 2.3.1.16 | ACAA1 and MYO5B | 1121274, 1679347, 3194209, 6378901, 8241273, 1550553
Acyl Coenzyme A Oxidase | hexanoyl-CoA + O2 → (2E)-hexenoyl-CoA + H2O2 | peroxisome | 1.3.3.6 | ACOX3 or ACOX1 | 13295225, 3597357
Enoyl Coenzyme A Hydratase | (2E)-hexenoyl-CoA + H2O → (S)-hydroxyhexanoyl-CoA | peroxisome | 4.2.1.17 | HADHA and EHHADH and ECI1 and ECI2 | 8012501, 8188243
3-Hydroxyacyl Coenzyme A Dehydrogenase | (S)-hydroxyhexanoyl-CoA + NAD+ → 3-oxohexanoyl-CoA + H+ + NADH | peroxisome | 1.1.1.35, 1.1.1.211 | ACAA1 and EHHADH and HSD17B4 | 10231530, 10329704, 1550553, 1651711, 7150615, 8188243, 8687463, 9553139
Acetyl Coenzyme A C-Acyltransferase | 3-oxohexanoyl-CoA + CoA → acetyl-CoA + butyryl-CoA | peroxisome | 2.3.1.16 | ACAA1 and MYO5B | 10806397, 1121274, 1679347, 1735445, 1979337, 2048733, 3194209, 6378901, 8241273, 1550553
Acyl Coenzyme A Oxidase | butyryl-CoA + O2 → crotonyl-CoA + H2O2 | peroxisome | 1.3.3.6 | ACOX3 or ACOX1 | 13295225, 3597357
HMR_3103 | crotonyl-CoA + H2O → (S)-3-hydroxybutyryl-CoA | peroxisome | 4.2.1.17 | HADHA and EHHADH and ECI1 and ECI2 | 1735445, 8012501, 8188243, 13295248
HMR_3104 | (S)-3-hydroxybutyryl-CoA + NAD+ → acetoacetyl-CoA + H+ + NADH | peroxisome | 1.1.1.35, 1.1.1.211 | ACAA1 and EHHADH and HSD17B4 | 10231530, 10329704, 1651711, 1735445, 6773478, 7150615, 8188243, 8687463, 9553139
HMR 3055 | (9Z,12Z,15Z,18Z)-tetracosatetraenoyl-CoA + 11 CoA + 11 H2O + 11 NAD+ + 11 O2 → 12 acetyl-CoA + 3 H+ + 11 H2O2 + 11 NADH | peroxisome | - | - | -

Genes: ACOX3, ACOX1, HADHA, EHHADH, ECI1, ECI2, ACAA1, HSD17B4, MYO5B

Subsystem: Beta oxidation of even-chain fatty acids (peroxisomal)